One subsystem of AGORA 1.03 Arthrobacter castelli DSM 16402, a genome-scale metabolic model of Arthrobacter castelli DSM 16402: 14 reactions and 23 genes.

- N,N-diacetylchitobiose + H2O <=> 2 N-acetyl-D-glucosamine in the cytosol. Hexosaminidase (EC 3.2.1.52), encoded by g.207043.CDS.3258 or g.207043.CDS.1421 or g.207043.CDS.1760 or g.207043.CDS.3790 or g.207043.CDS.1607.
- CDPglucose => CDP-4-dehydro-6-deoxy-D-glucose + H2O in the cytosol. CDPglucose 4,6-hydro-lyase, encoded by g.207043.CDS.3398 or g.207043.CDS.3311.
- N-Acetyl-D-glucosamine 1-phosphate + H+ + UTP => Diphosphate + UDP-N-acetyl-alpha-D-glucosamine(2-) in the cytosol. UDP-N-Acetylglucosamine Diphosphorylase (EC 2.7.7.23), encoded by (g.207043.CDS.1270 and g.207043.CDS.1270) or g.207043.CDS.298.
- UDP-N-acetyl-alpha-D-glucosamine(2-) <=> UDP-N-acetyl-D-mannosamine in the cytosol. UDP-N-acetylglucosamine 2-epimerase (EC 5.1.3.14), encoded by g.207043.CDS.916.
- H2O + UDP-N-acetyl-alpha-D-glucosamine(2-) <=> N-acetyl-D-mannosamine + H+ + UDP in the cytosol. UDP-N-acetyl-D-glucosamine 2-epimerase (Hydrolysis) (EC 3.2.1.183, 5.1.3.14, 5.1.3.7), encoded by g.207043.CDS.916.
- N-acetyl-D-mannosamine + H2O + Phosphoenolpyruvate => N-acetylneuraminate + phosphate in the cytosol. N-acetylneuraminate synthase, encoded by g.207043.CDS.3662.
- N-acetyl-D-mannosamine + ATP => N-acetyl-D-mannosamine 6-phosphate(2-) + ADP + H+ in the cytosol. N-Acetyl-D-Mannosamine Kinase (EC 2.7.1.60), encoded by g.207043.CDS.1340.
- N-acetyl-D-mannosamine 6-phosphate(2-) <=> N-acetyl-D-glucosamine 6-phosphate(2-) in the cytosol. N-acetylmannosamine 6-phosphate epimerase (EC 5.1.3.9), encoded by g.207043.CDS.2649 or g.207043.CDS.1506.
- N-acetyl-D-glucosamine 6-phosphate(2-) + H2O => acetate + D-Glucosamine 6-phosphate in the cytosol. N-Acetylglucosamine-6-Phosphate Deacetylase (EC 3.5.1.25), encoded by g.207043.CDS.3610 or g.207043.CDS.250.
- D-Glucosamine 6-phosphate + H2O => D-Fructose 6-phosphate + Ammonium in the cytosol. Glucosamine-6-Phosphate Deaminase (EC 3.5.99.6), encoded by g.207043.CDS.257 or g.207043.CDS.3563.
- D-Fructose 6-phosphate + L-glutamine => D-Glucosamine 6-phosphate + L-glutamate(1-) in the cytosol. Glutamine-Fructose-6-Phosphate Transaminase (EC 2.6.1.16), encoded by g.207043.CDS.1938.
- UDP-N-acetyl-alpha-D-glucosamine(2-) <=> UDP-N-acetyl-D-galactosamine(2-) in the cytosol. UDP-N-Acetylglucosamine 4-Epimerase (EC 5.1.3.2, 5.1.3.7), encoded by g.207043.CDS.1947 or g.207043.CDS.1780 or g.207043.CDS.3101.
- (R)-3-Hydroxytetradecanoyl-[acyl-carrier protein] + UDP-N-acetyl-alpha-D-glucosamine(2-) <=> acyl carrier protein + UDP-3-O-(3-hydroxytetradecanoyl)-N-acetylglucosamine in the cytosol. UDP-N-acetylglucosamine acyltransferase (EC 2.3.1.129), encoded by unknown gene.
- Phosphoenolpyruvate + UDP-N-acetyl-alpha-D-glucosamine(2-) <=> phosphate + UDP-N-acetyl-3-O-(1-carboxyvinyl)-D-glucosamine in the cytosol. UDP-N-acetylglucosamine 1-carboxyvinyltransferase (EC 2.5.1.7), encoded by g.207043.CDS.804.

Subsystem: Aminosugar metabolism